A KEGG organism pathway
Organism: Francisella philomiragia O#319-067 (Prokaryotes > Bacteria > other Gammaproteobacteria > Francisella)
Genes are placed on KEGG's reference pathway by orthology. The organism may not use every step.

Reaction sequence 1 (genes listed for only part of it)
1. Chorismate <=> 4-Hydroxybenzoate. 4-Hydroxybenzoate + Pyruvate <=> Chorismate (R01302, EC 4.1.3.40). Catalysed by chorismate lyase: KU46_909.
2. 4-Hydroxybenzoate + all-trans-Polyprenyl diphosphate => 4-Hydroxy-3-polyprenylbenzoate. all-trans-Polyprenyl diphosphate + 4-Hydroxybenzoate <=> 4-Hydroxy-3-polyprenylbenzoate + Diphosphate (R05000, EC 2.5.1.39). Catalysed by 4-hydroxybenzoate polyprenyltransferase: ubiA (KU46_908).
3. 4-Hydroxy-3-polyprenylbenzoate => 2-Polyprenylphenol. Reaction R04985. No gene is listed for this step.
4. 2-Polyprenylphenol => 2-Polyprenyl-6-hydroxyphenol. 2-Polyprenylphenol + NADPH + H+ + Oxygen <=> 2-Polyprenyl-6-hydroxyphenol + NADP+ + H2O (R08768, EC 1.14.13.240). Catalysed by 2-polyprenylphenol 6-hydroxylase: KU46_1864.
5. 2-Polyprenyl-6-hydroxyphenol => 2-Polyprenyl-6-methoxyphenol. 2-Polyprenyl-6-hydroxyphenol + S-Adenosyl-L-methionine <=> 2-Polyprenyl-6-methoxyphenol + S-Adenosyl-L-homocysteine (R08769, EC 2.1.1.222). Catalysed by 2-polyprenyl-6-hydroxyphenyl methylase / 3-demethylubiquinone-9 3-methyltransferase: ubiG (KU46_854).
6. 2-Polyprenyl-6-methoxyphenol => 2-Methoxy-6-all-trans-polyprenyl-1,4-benzoquinol. 2-Polyprenyl-6-methoxyphenol + Oxygen <=> 2-Methoxy-6-all-trans-polyprenyl-1,4-benzoquinol + H2O (R12658, EC 1.14.13.-). Catalysed by 2-octaprenyl-6-methoxyphenol hydroxylase: KU46_1865.
7. 2-Methoxy-6-all-trans-polyprenyl-1,4-benzoquinol => 5-Methoxy-2-methyl-3-(all-trans-polyprenyl)benzene-1,4-diol. S-Adenosyl-L-methionine + 2-Methoxy-6-all-trans-polyprenyl-1,4-benzoquinol <=> S-Adenosyl-L-homocysteine + 5-Methoxy-2-methyl-3-(all-trans-polyprenyl)benzene-1,4-diol (R09737, EC 2.1.1.201). Catalysed by demethylmenaquinone methyltransferase / 2-methoxy-6-polyprenyl-1,4-benzoquinol methylase: KU46_981.
8. 5-Methoxy-2-methyl-3-(all-trans-polyprenyl)benzene-1,4-diol => 3-Demethylubiquinol. 5-Methoxy-2-methyl-3-(all-trans-polyprenyl)benzene-1,4-diol + Reduced acceptor + Oxygen <=> 3-Demethylubiquinol + Acceptor + H2O (R12067, EC 1.14.99.60). Catalysed by 3-demethoxyubiquinol 3-hydroxylase: KU46_1677.
9. 3-Demethylubiquinol => Ubiquinol. S-Adenosyl-L-methionine + 3-Demethylubiquinol <=> S-Adenosyl-L-homocysteine + Ubiquinol (R12657, EC 2.1.1.64). Catalysed by 2-polyprenyl-6-hydroxyphenyl methylase / 3-demethylubiquinone-9 3-methyltransferase: ubiG.

Further reactions
* Demethylmenaquinol => Menaquinol. Demethylmenaquinol + S-Adenosyl-L-methionine <=> Menaquinol + S-Adenosyl-L-homocysteine (R09736, EC 2.1.1.163). Catalysed by demethylmenaquinone methyltransferase / 2-methoxy-6-polyprenyl-1,4-benzoquinol methylase: KU46_981.
* 6-Amino-6-deoxyfutalosine => Dehypoxanthine futalosine. 6-Amino-6-deoxyfutalosine + H2O <=> Dehypoxanthine futalosine + Adenine (R10668, EC 3.2.2.30). Catalysed by adenosylhomocysteine/aminodeoxyfutalosine nucleosidase: mtnN (KU46_1019).
* Phylloquinone => Phylloquinol. Phylloquinone + NADH + H+ <=> Phylloquinol + NAD+ (R03816, EC 1.6.5.2). Catalysed by NAD(P)H dehydrogenase (quinone): wrbA (KU46_713).
* Links 2-Polyprenyl-3-methyl-6-methoxy-1,4-benzoquinone and 2-Polyprenyl-3-methyl-5-hydroxy-6-methoxy-1,4-benzoquinone. 2-Polyprenyl-3-methyl-6-methoxy-1,4-benzoquinone + Reduced acceptor + Oxygen <=> 2-Polyprenyl-3-methyl-5-hydroxy-6-methoxy-1,4-benzoquinone + Acceptor + H2O (R08775, EC 1.14.13.-). Catalysed by 3-demethoxyubiquinol 3-hydroxylase: KU46_1677.
* Menaquinone => Menaquinol. Menaquinone + H+ + NADH <=> Menaquinol + NAD+ (R02964, EC 1.6.5.2). Catalysed by NAD(P)H dehydrogenase (quinone): wrbA.
* 2-Polyprenyl-6-methoxyphenol + Oxygen <=> 2-Polyprenyl-6-methoxy-1,4-benzoquinone + H2O (R08773, EC 1.14.13.-). Catalysed by 2-octaprenyl-6-methoxyphenol hydroxylase: KU46_1865.
* 2-Polyprenyl-6-methoxy-1,4-benzoquinone + S-Adenosyl-L-methionine <=> 2-Polyprenyl-3-methyl-6-methoxy-1,4-benzoquinone + S-Adenosyl-L-homocysteine (R08774). Catalysed by demethylmenaquinone methyltransferase / 2-methoxy-6-polyprenyl-1,4-benzoquinol methylase: KU46_981.

Name of this pathway: Ubiquinone and other terpenoid-quinone biosynthesis - Francisella philomiragia O#319-067
KEGG pathway fpx00130
Class: Metabolism > Metabolism of cofactors and vitamins

Ubiquinone (UQ), also called coenzyme Q, and plastoquinone (PQ) are electron carriers in oxidative phosphorylation and photosynthesis, respectively. The quinoid nucleus of ubiquinone is derived from the shikimate pathway; 4-hydroxybenzoate is directly formed from chorismate in bacteria, while it can be formed from either chorismate or tyrosine in yeast. The following biosynthesis of terpenoid moiety involves reactions of prenylation, decarboxylation, and three hydroxylations alternating with three methylations. The order of these reactions are somewhat different between bacteria and yeast. Phylloquinone (vitamin K1), menaquinone (vitamin K2), and tocopherol (vitamin E) are fat-soluble vitamins. Phylloquinone is a compound present in all photosynthetic plants serving as a cofactor for photosystem I-mediated electron transport. Menaquinone is an obligatory component of the electron-transfer pathway in bacteria.
